A KEGG organism pathway
Organism: Afipia carboxidovorans OM5 (Mississippi) (Prokaryotes > Bacteria > Alphaproteobacteria > Afipia)
Projected from a reference pathway through KEGG orthologs, so not all of it need apply to this organism.

Reactions
2-Hydroxy-2,4-pentadienoate => 4-Hydroxy-2-oxopentanoate. 2-Hydroxy-2,4-pentadienoate + H2O <=> 4-Hydroxy-2-oxopentanoate (R02601, EC 4.2.1.80). Catalysed by 2-keto-4-pentenoate hydratase: OCAR_4168.
2-Hydroxymuconate <=> gamma-Oxalocrotonate (R03966, EC 5.3.2.6). Catalysed by 4-oxalocrotonate tautomerase: OCAR_7220.

This pathway is Dioxin degradation - Afipia carboxidovorans OM5 (Mississippi).
KEGG pathway oca00621
Class: Metabolism > Xenobiotics biodegradation and metabolism
